bin_155 (David-Lee86/min-com-choc): quinate degradation II
Organism: an organism or community that the file does not name
3 reactions and 8 genes.

reaction | equation | compartment | EC | gene rule | PMID
shikimate 3-dehydrogenase (NADP+) | L-quinate + NAD(P)+ => 3-dehydroquinate + NAD(P)H + H+ | cytosol | - | (bin_155_contig120_3187_3567_-) or (bin_155_contig120_3567_4013_-) or (bin_155_contig120_1687_1854_-) or (bin_155_contig120_394_1407_-) or (bin_155_contig120_1865_2032_-) or (bin_155_contig120_4366_4662_-) or (bin_155_contig120_2214_2585_-) or (bin_155_contig120_4125_4364_-) | -
3-Dehydroquinate hydro-lyase | 3-dehydroquinate => H2O + 3-dehydroshikimate | cytosol | - | (bin_155_contig120_3187_3567_-) or (bin_155_contig120_3567_4013_-) or (bin_155_contig120_1687_1854_-) or (bin_155_contig120_394_1407_-) or (bin_155_contig120_1865_2032_-) or (bin_155_contig120_4366_4662_-) or (bin_155_contig120_2214_2585_-) or (bin_155_contig120_4125_4364_-) | -
3-Dehydroshikimate hydro-lyase | 3-dehydroshikimate => protocatechuate + H2O | cytosol | - | - | -